SRR9220414.asm1 (Gibbons-Lab/2021_microbiome_course_data): Redox Metabolism
Organism: an organism or community that the file does not name
5 reactions and 5 genes.
The model file names no subsystems; reactions are grouped by the subsystem or pathway that their identifiers have in BiGG, VMH, KEGG or MetaCyc, so a group may be only a fragment of its pathway.

1. Aldehyde dehydrogenase  formaldehyde  NAD (ALDD1), EC 1.2.1.46
   Formaldehyde + H2O + NAD+ => Formate + 2 H+ + NADH  (cytosol)
   Genes: k141_60_2 or k141_68_131 or k141_68_95

2. FORMCOAL
   ATP + CoA + Formate <=> AMP + Formyl-CoA(4-) + Diphosphate  (cytosol)

3. Formyl coa hydrolase (FCOAH2), EC 3.1.2.10
   Formyl-CoA(4-) + H2O => CoA + Formate + H+  (cytosol)
   Genes: k141_67_6

4. CMCBTFL
   Carboxymycobactin T (R=8 carbon, final carbon is carboxyl group) [cytosol] + Iron (Fe3+) [extracellular space] => Iron(III) chelated carboxymycobactin T (R=8 carbon, final carbon is carboxyl group) [cytosol]
   Genes: k141_37_27

5. CMCBTFU
   Iron(III) chelated carboxymycobactin T (R=8 carbon, final carbon is carboxyl group) => Carboxymycobactin T (R=8 carbon, final carbon is carboxyl group) + Iron (Fe3+) + H+  (cytosol)
   Genes: k141_37_27